Andres (Talon-Jost/SynCom): 4-nitrophenol degradation I
Organism: an organism or community that the file does not name
4 reactions and 24 genes.

- H2O + NAD + 4-Hydroxymuconic semialdehyde -> 2 H+ + NADH + Maleylacetate in the cytosol. 4-Hydroxymuconic-semialdehyde:NAD+ oxidoreductase (EC 1.2.1.61), encoded by gnl_DSMZ_unitig_0_quiver_consensus_1266793_1265327 or gnl_DSMZ_unitig_0_quiver_consensus_1271596_1270160 or gnl_DSMZ_unitig_0_quiver_consensus_2336076_2337554 or gnl_DSMZ_unitig_0_quiver_consensus_240763_242241 or gnl_DSMZ_unitig_0_quiver_consensus_2675802_2677316 or gnl_DSMZ_unitig_0_quiver_consensus_3129301_3130752 or gnl_DSMZ_unitig_0_quiver_consensus_3474543_3475964 or gnl_DSMZ_unitig_0_quiver_consensus_3929091_3930542 or gnl_DSMZ_unitig_0_quiver_consensus_398718_397255 or gnl_DSMZ_unitig_0_quiver_consensus_4062040_4060589 or gnl_DSMZ_unitig_0_quiver_consensus_4098407_4096932 or gnl_DSMZ_unitig_0_quiver_consensus_4192203_4190944 or gnl_DSMZ_unitig_0_quiver_consensus_4339104_4340543 or gnl_DSMZ_unitig_0_quiver_consensus_4456542_4457891 or gnl_DSMZ_unitig_0_quiver_consensus_5575893_5574460 or gnl_DSMZ_unitig_0_quiver_consensus_5932829_5931387 or gnl_DSMZ_unitig_0_quiver_consensus_6231957_6233459 or gnl_DSMZ_unitig_0_quiver_consensus_6529508_6530965 or gnl_DSMZ_unitig_0_quiver_consensus_6859512_6858040.
- H+ + NADH + Maleylacetate -> NAD + 3-Oxoadipate in the cytosol. 3-oxoadipate:NAD+ oxidoreductase (EC 1.3.1.32), encoded by gnl_DSMZ_unitig_0_quiver_consensus_1266793_1265372 or gnl_DSMZ_unitig_0_quiver_consensus_1271623_1270190 or gnl_DSMZ_unitig_0_quiver_consensus_2336076_2337554 or gnl_DSMZ_unitig_0_quiver_consensus_240754_242169 or gnl_DSMZ_unitig_0_quiver_consensus_2675802_2677316 or gnl_DSMZ_unitig_0_quiver_consensus_3129301_3130752 or gnl_DSMZ_unitig_0_quiver_consensus_3474543_3475964 or gnl_DSMZ_unitig_0_quiver_consensus_3929091_3930542 or gnl_DSMZ_unitig_0_quiver_consensus_398718_397255 or gnl_DSMZ_unitig_0_quiver_consensus_4062040_4060589 or gnl_DSMZ_unitig_0_quiver_consensus_4098407_4096932 or gnl_DSMZ_unitig_0_quiver_consensus_4192404_4190944 or gnl_DSMZ_unitig_0_quiver_consensus_4339104_4340543 or gnl_DSMZ_unitig_0_quiver_consensus_4456542_4457891 or gnl_DSMZ_unitig_0_quiver_consensus_5575893_5574460 or gnl_DSMZ_unitig_0_quiver_consensus_5932829_5931387 or gnl_DSMZ_unitig_0_quiver_consensus_6231957_6233459 or gnl_DSMZ_unitig_0_quiver_consensus_6529508_6530965 or gnl_DSMZ_unitig_0_quiver_consensus_6859512_6858040 or gnl_DSMZ_unitig_0_quiver_consensus_839533_840981.
- H+ + NADPH + Maleylacetate -> NADP + 3-Oxoadipate in the cytosol. 3-oxoadipate:NADP+ oxidoreductase (EC 1.3.1.32), encoded by gnl_DSMZ_unitig_0_quiver_consensus_1266793_1265372 or gnl_DSMZ_unitig_0_quiver_consensus_1271623_1270190 or gnl_DSMZ_unitig_0_quiver_consensus_2336076_2337554 or gnl_DSMZ_unitig_0_quiver_consensus_240754_242169 or gnl_DSMZ_unitig_0_quiver_consensus_2675802_2677316 or gnl_DSMZ_unitig_0_quiver_consensus_3129301_3130752 or gnl_DSMZ_unitig_0_quiver_consensus_3474543_3475964 or gnl_DSMZ_unitig_0_quiver_consensus_3929091_3930542 or gnl_DSMZ_unitig_0_quiver_consensus_398718_397255 or gnl_DSMZ_unitig_0_quiver_consensus_4062040_4060589 or gnl_DSMZ_unitig_0_quiver_consensus_4098407_4096932 or gnl_DSMZ_unitig_0_quiver_consensus_4192404_4190944 or gnl_DSMZ_unitig_0_quiver_consensus_4339104_4340543 or gnl_DSMZ_unitig_0_quiver_consensus_4456542_4457891 or gnl_DSMZ_unitig_0_quiver_consensus_5575893_5574460 or gnl_DSMZ_unitig_0_quiver_consensus_5932829_5931387 or gnl_DSMZ_unitig_0_quiver_consensus_6231957_6233459 or gnl_DSMZ_unitig_0_quiver_consensus_6529508_6530965 or gnl_DSMZ_unitig_0_quiver_consensus_6859512_6858040 or gnl_DSMZ_unitig_0_quiver_consensus_839533_840981.
- H+ + NADH + 5-Methylmaleylacetate -> NAD + 2-Methyl-3-oxoadipate in the cytosol. maleylacetate reductase (EC 1.3.1.32), encoded by gnl_DSMZ_unitig_0_quiver_consensus_1266793_1265372 or gnl_DSMZ_unitig_0_quiver_consensus_1271623_1270190 or gnl_DSMZ_unitig_0_quiver_consensus_2336076_2337554 or gnl_DSMZ_unitig_0_quiver_consensus_240754_242169 or gnl_DSMZ_unitig_0_quiver_consensus_2675802_2677316 or gnl_DSMZ_unitig_0_quiver_consensus_3129301_3130752 or gnl_DSMZ_unitig_0_quiver_consensus_3474543_3475964 or gnl_DSMZ_unitig_0_quiver_consensus_3929091_3930542 or gnl_DSMZ_unitig_0_quiver_consensus_398718_397255 or gnl_DSMZ_unitig_0_quiver_consensus_4062040_4060589 or gnl_DSMZ_unitig_0_quiver_consensus_4098407_4096932 or gnl_DSMZ_unitig_0_quiver_consensus_4192404_4190944 or gnl_DSMZ_unitig_0_quiver_consensus_4339104_4340543 or gnl_DSMZ_unitig_0_quiver_consensus_4456542_4457891 or gnl_DSMZ_unitig_0_quiver_consensus_5575893_5574460 or gnl_DSMZ_unitig_0_quiver_consensus_5932829_5931387 or gnl_DSMZ_unitig_0_quiver_consensus_6231957_6233459 or gnl_DSMZ_unitig_0_quiver_consensus_6529508_6530965 or gnl_DSMZ_unitig_0_quiver_consensus_6859512_6858040 or gnl_DSMZ_unitig_0_quiver_consensus_839533_840981.